Context-specific HBEC model from Recon3D via FASTCORE (MSBIDynamics/HMPV-Host-VBOF): Transport, extracellular (part 5 of 13)
Organism: Homo sapiens
1774 reactions and 285 genes.

602. Y+Lat2 Utilized Transport (r1827)
   Sodium [extracellular] + L-Tryptophan [cytoplasm] + L-Proline [extracellular] -> Sodium [cytoplasm] + L-Proline [cytoplasm] + L-Tryptophan [extracellular]
   Genes: SLC7A6
   Evidence: PMID 14770309, 14770310

603. Y+Lat2 Utilized Transport (r1786)
   Sodium [extracellular] + L-Proline [cytoplasm] + L-Tyrosine [extracellular] -> Sodium [cytoplasm] + L-Tyrosine [cytoplasm] + L-Proline [extracellular]
   Genes: SLC7A6
   Evidence: PMID 14770309, 14770310

604. Y+Lat2 Utilized Transport (r1829)
   Sodium [extracellular] + L-Tyrosine [cytoplasm] + L-Proline [extracellular] -> Sodium [cytoplasm] + L-Proline [cytoplasm] + L-Tyrosine [extracellular]
   Genes: SLC7A6
   Evidence: PMID 14770309, 14770310

605. Y+Lat2 Utilized Transport (r1862)
   Sodium [extracellular] + L-Proline [cytoplasm] + L-Valine [extracellular] -> Sodium [cytoplasm] + L-Proline [extracellular] + L-Valine [cytoplasm]
   Genes: SLC7A6
   Evidence: PMID 14770309, 14770310

606. Y+Lat2 Utilized Transport (r1833)
   Sodium [extracellular] + L-Proline [extracellular] + L-Valine [cytoplasm] -> Sodium [cytoplasm] + L-Proline [cytoplasm] + L-Valine [extracellular]
   Genes: SLC7A6
   Evidence: PMID 14770309, 14770310

607. Y+Lat2 Utilized Transport (r1877)
   Sodium [extracellular] + L-Threonine [extracellular] + L-Proline [cytoplasm] -> Sodium [cytoplasm] + L-Threonine [cytoplasm] + L-Proline [extracellular]
   Genes: SLC7A6
   Evidence: PMID 14770309, 14770310

608. Y+Lat2 Utilized Transport (r1834)
   Sodium [extracellular] + L-Threonine [cytoplasm] + L-Proline [extracellular] -> Sodium [cytoplasm] + L-Threonine [extracellular] + L-Proline [cytoplasm]
   Genes: SLC7A6
   Evidence: PMID 14770309, 14770310

609. Amino Acid-Polyamine-Organocation (Apc) Tcdb:2.A.3.8.15 (r2034)
   Ornithine [extracellular] + L-Proline [cytoplasm] -> Ornithine [cytoplasm] + L-Proline [extracellular]
   Genes: SLC7A9
   Evidence: PMID 14770309, 14770310

610. Y+Lat2 Utilized Transport (r1939)
   Sodium [extracellular] + Ornithine [cytoplasm] + L-Tryptophan [extracellular] -> Sodium [cytoplasm] + L-Tryptophan [cytoplasm] + Ornithine [extracellular]
   Genes: SLC7A6
   Evidence: PMID 14770309, 14770310

611. Amino Acid-Polyamine-Organocation (Apc) Tcdb:2.A.3.8.15 (r2029)
   L-Tryptophan [cytoplasm] + Ornithine [extracellular] -> Ornithine [cytoplasm] + L-Tryptophan [extracellular]
   Genes: SLC7A9
   Evidence: PMID 14770309, 14770310

612. Y+Lat2 Utilized Transport (r1949)
   Sodium [extracellular] + Ornithine [cytoplasm] + L-Tyrosine [extracellular] -> Sodium [cytoplasm] + L-Tyrosine [cytoplasm] + Ornithine [extracellular]
   Genes: SLC7A6
   Evidence: PMID 14770309, 14770310

613. Amino Acid-Polyamine-Organocation (Apc) Tcdb:2.A.3.8.15 (r2030)
   Ornithine [extracellular] + L-Phenylalanine [cytoplasm] -> Ornithine [cytoplasm] + L-Phenylalanine [extracellular]
   Genes: SLC7A9
   Evidence: PMID 14770309, 14770310

614. Y+Lat2 Utilized Transport (r1964)
   Sodium [extracellular] + Ornithine [cytoplasm] + L-Proline [extracellular] -> Sodium [cytoplasm] + Ornithine [extracellular] + L-Proline [cytoplasm]
   Genes: SLC7A6
   Evidence: PMID 14770309, 14770310

615. Amino Acid-Polyamine-Organocation (Apc) Tcdb:2.A.3.8.15 (r2031)
   L-Tyrosine [cytoplasm] + Ornithine [extracellular] -> Ornithine [cytoplasm] + L-Tyrosine [extracellular]
   Genes: SLC7A9
   Evidence: PMID 14770309, 14770310

616. Y+Lat2 Utilized Transport (r1974)
   Sodium [extracellular] + Ornithine [cytoplasm] + L-Valine [extracellular] -> Sodium [cytoplasm] + Ornithine [extracellular] + L-Valine [cytoplasm]
   Genes: SLC7A6
   Evidence: PMID 14770309, 14770310

617. Amino Acid-Polyamine-Organocation (Apc) Tcdb:2.A.3.8.15 (r2036)
   Ornithine [extracellular] + L-Valine [cytoplasm] -> Ornithine [cytoplasm] + L-Valine [extracellular]
   Genes: SLC7A9
   Evidence: PMID 14770309, 14770310

618. Y+Lat2 Utilized Transport (r1979)
   Sodium [extracellular] + Ornithine [cytoplasm] + L-Threonine [extracellular] -> Sodium [cytoplasm] + L-Threonine [cytoplasm] + Ornithine [extracellular]
   Genes: SLC7A6
   Evidence: PMID 14770309, 14770310

619. Amino Acid-Polyamine-Organocation (Apc) Tcdb:2.A.3.8.15 (r2037)
   L-Threonine [cytoplasm] + Ornithine [extracellular] -> Ornithine [cytoplasm] + L-Threonine [extracellular]
   Genes: SLC7A9
   Evidence: PMID 14770309, 14770310

620. Y+Lat2 Utilized Transport (r1984)
   Sodium [extracellular] + Ornithine [cytoplasm] + L-Homoserine [extracellular] -> Sodium [cytoplasm] + L-Homoserine [cytoplasm] + Ornithine [extracellular]
   Genes: SLC7A6
   Evidence: PMID 14770309, 14770310

621. Amino Acid-Polyamine-Organocation (Apc) Tcdb:2.A.3.8.1 (r1657)
   L-Threonine [cytoplasm] + L-Valine [extracellular] <-> L-Threonine [extracellular] + L-Valine [cytoplasm]
   Genes: SLC7A5
   Evidence: PMID 14770309, 14770310

622. Y+Lat2 Utilized Transport (r1872)
   Sodium [extracellular] + L-Threonine [extracellular] + L-Tryptophan [cytoplasm] -> Sodium [cytoplasm] + L-Threonine [cytoplasm] + L-Tryptophan [extracellular]
   Genes: SLC7A6
   Evidence: PMID 14770309, 14770310

623. Y+Lat2 Utilized Transport (r1759)
   Sodium [extracellular] + L-Threonine [cytoplasm] + L-Tryptophan [extracellular] -> Sodium [cytoplasm] + L-Threonine [extracellular] + L-Tryptophan [cytoplasm]
   Genes: SLC7A6
   Evidence: PMID 14770309, 14770310

624. Y+Lat2 Utilized Transport (r1874)
   Sodium [extracellular] + L-Threonine [extracellular] + L-Tyrosine [cytoplasm] -> Sodium [cytoplasm] + L-Threonine [cytoplasm] + L-Tyrosine [extracellular]
   Genes: SLC7A6
   Evidence: PMID 14770309, 14770310

625. Y+Lat2 Utilized Transport (r1789)
   Sodium [extracellular] + L-Threonine [cytoplasm] + L-Tyrosine [extracellular] -> Sodium [cytoplasm] + L-Threonine [extracellular] + L-Tyrosine [cytoplasm]
   Genes: SLC7A6
   Evidence: PMID 14770309, 14770310

626. Y+Lat2 Utilized Transport (r1879)
   Sodium [extracellular] + L-Threonine [extracellular] + L-Valine [cytoplasm] -> Sodium [cytoplasm] + L-Threonine [cytoplasm] + L-Valine [extracellular]
   Genes: SLC7A6
   Evidence: PMID 14770309, 14770310

627. Y+Lat2 Utilized Transport (r1864)
   Sodium [extracellular] + L-Threonine [cytoplasm] + L-Valine [extracellular] -> Sodium [cytoplasm] + L-Threonine [extracellular] + L-Valine [cytoplasm]
   Genes: SLC7A6
   Evidence: PMID 14770309, 14770310

628. Major Facilitator (Mfs) Tcdb:2.A.1.44.1 (r2534)
   L-Threonine [extracellular] <-> L-Threonine [cytoplasm]
   Genes: SLC43A1
   Evidence: PMID 10049700, 10574970, 11389679, 11557028, 11564694, 12824232, 12930836, 14574404, 16288981, 911815

629. Amino Acid-Polyamine-Organocation (Apc) Tcdb:2.A.3.8.15 (r2005)
   L-Threonine [cytoplasm] + L-Lysine [extracellular] -> L-Threonine [extracellular] + L-Lysine [cytoplasm]
   Genes: SLC7A9
   Evidence: PMID 14770309, 14770310

630. Transport of L-Threonine by Atb0 Transporter (THRATB0tc)
   2 Sodium [extracellular] + L-Threonine [extracellular] + Chloride [extracellular] -> 2 Sodium [cytoplasm] + L-Threonine [cytoplasm] + Chloride [cytoplasm]
   Genes: SLC6A14
   Evidence: PMID 18195088

631. Transport of L-Threonine and L-Phenylalanine l by Lat2 (THRPHELAT2tc)
   L-Threonine [extracellular] + L-Phenylalanine [cytoplasm] -> L-Threonine [cytoplasm] + L-Phenylalanine [extracellular]
   Genes: SLC7A8 and SLC3A2
   Evidence: PMID 10574970, 18195088

632. Transport of L-Phenylalanine by Atb0 Transporter (PHEATB0tc)
   2 Sodium [extracellular] + Chloride [extracellular] + L-Phenylalanine [extracellular] -> 2 Sodium [cytoplasm] + Chloride [cytoplasm] + L-Phenylalanine [cytoplasm]
   Genes: SLC6A14
   Evidence: PMID 18195088

633. Transport of L-Asparagine and L-Phenylalanine l by Lat2 (ASNPHELAT2tc)
   L-Asparagine [extracellular] + L-Phenylalanine [cytoplasm] -> L-Asparagine [cytoplasm] + L-Phenylalanine [extracellular]
   Genes: SLC7A8 and SLC3A2
   Evidence: PMID 10574970, 18195088

634. Phenylalanine Transport by B0At3 (PHEB0AT3tc)
   Sodium [extracellular] + Chloride [extracellular] + L-Phenylalanine [extracellular] -> Sodium [cytoplasm] + Chloride [cytoplasm] + L-Phenylalanine [cytoplasm]
   Genes: SLC6A18 and CLTRN

635. Transport of L-Cysteine and L-Phenylalanine l by Lat2 (CYSPHELAT2tc)
   L-Cysteine [extracellular] + L-Phenylalanine [cytoplasm] -> L-Cysteine [cytoplasm] + L-Phenylalanine [extracellular]
   Genes: SLC7A8 and SLC3A2
   Evidence: PMID 10574970, 18195088

636. Transport of Methyl-Histidine by System L Transport (Lat2) (3MHISt3)
   L-Phenylalanine [cytoplasm] + 3-Methylhistidine [extracellular] <-> L-Phenylalanine [extracellular] + 3-Methylhistidine [cytoplasm]
   Evidence: PMID 2506342
   Note: If these effects were truly competitive then 3-methylhistidine may be transferred across cell membranes by carrier(s) responsible for glutamine, asparagine and histidine transfer (system N) and/or systems L and ASC. If transport is via the glutamine carrier then the interference by leucine (a system L substrate) and cysteine (a typical ASC substrate) could be non-competitive as occurs in the case of the uptake of glutamine itself (Hundal et al. 1987).

637. Transport of Methyl-Histidine by System N Transport (3MHISt1)
   Sodium [cytoplasm] + 3-Methylhistidine [cytoplasm] <-> Sodium [extracellular] + 3-Methylhistidine [extracellular]
   Evidence: PMID 2506342
   Note: If these effects were truly competitive then 3-methylhistidine may be transferred across cell membranes by carrier(s) responsible for glutamine, asparagine and histidine transfer (system N) and/or systems L and ASC. If transport is via the glutamine carrier then the interference by leucine (a system L substrate) and cysteine (a typical ASC substrate) could be non-competitive as occurs in the case of the uptake of glutamine itself (Hundal et al. 1987).

638. Transport of Methyl-Histidine by System L Transport (Lat1) (3MHISt2)
   L-Leucine [cytoplasm] + 3-Methylhistidine [extracellular] <-> L-Leucine [extracellular] + 3-Methylhistidine [cytoplasm]
   Evidence: PMID 2506342
   Note: If these effects were truly competitive then 3-methylhistidine may be transferred across cell membranes by carrier(s) responsible for glutamine, asparagine and histidine transfer (system N) and/or systems L and ASC. If transport is via the glutamine carrier then the interference by leucine (a system L substrate) and cysteine (a typical ASC substrate) could be non-competitive as occurs in the case of the uptake of glutamine itself (Hundal et al. 1987).

639. Leucine Transport by B0At3 (LEUB0AT3tc)
   Sodium [extracellular] + Chloride [extracellular] + L-Leucine [extracellular] -> Sodium [cytoplasm] + Chloride [cytoplasm] + L-Leucine [cytoplasm]
   Genes: SLC6A18 and CLTRN

640. Transport of L-Valine by Lat1 in Association with 4F2Hc, Across the Apical Surface of the Membranes (VALLAT1tc)
   L-Leucine [cytoplasm] + L-Valine [extracellular] -> L-Leucine [extracellular] + L-Valine [cytoplasm]
   Genes: SLC7A5 and SLC3A2
   Evidence: PMID 19035290, 12634921, 11901210

641. Transport of 3-O-Methyldopa (CE2176t)
   L-Leucine [cytoplasm] + 3-O-Methyldopa [extracellular] <-> L-Leucine [extracellular] + 3-O-Methyldopa [cytoplasm]
   Evidence: PMID 2095572
   Note: These results indicated that the transcellular transport of L-alpha-methyldopa (L-alpha-MD) through the polarized Caco-2 cell monolayer was carrier mediated via the large neutral amino acid (LNAA) carrier. The similarities in the characteristics of L-alpha-MD transport exhibited by the Caco-2 model system and other intestinal models in vitro further substantiate the usefulness of this cell culture model for studying the intestinal transport of nutrients and drugs.

642. Amino Acid-Polyamine-Organocation (Apc) Tcdb:2.A.3.8.1 (r1614)
   L-Tryptophan [extracellular] + L-Valine [cytoplasm] <-> L-Tryptophan [cytoplasm] + L-Valine [extracellular]
   Genes: SLC7A5
   Evidence: PMID 14770309, 14770310

643. Amino Acid-Polyamine-Organocation (Apc) Tcdb:2.A.3.8.1 (r1609)
   L-Tyrosine [cytoplasm] + L-Tryptophan [extracellular] <-> L-Tryptophan [cytoplasm] + L-Tyrosine [extracellular]
   Genes: SLC7A5
   Evidence: PMID 14770309, 14770310

644. Y+Lat2 Utilized Transport (r1782)
   Sodium [extracellular] + L-Tryptophan [cytoplasm] + L-Tyrosine [extracellular] -> Sodium [cytoplasm] + L-Tyrosine [cytoplasm] + L-Tryptophan [extracellular]
   Genes: SLC7A6
   Evidence: PMID 14770309, 14770310

645. L-Tryptophan Transport in via Sodium Symport (TRPt4)
   Sodium [extracellular] + L-Tryptophan [extracellular] -> Sodium [cytoplasm] + L-Tryptophan [cytoplasm]
   Genes: SLC6A14 or (SLC6A19 and CLTRN) or (SLC6A19 and ACE2)
   Evidence: PMID 11133652, 12719981

646. Y+Lat2 Utilized Transport (r1857)
   Sodium [extracellular] + L-Tryptophan [cytoplasm] + L-Valine [extracellular] -> Sodium [cytoplasm] + L-Tryptophan [extracellular] + L-Valine [cytoplasm]
   Genes: SLC7A6
   Evidence: PMID 14770309, 14770310

647. Y+Lat2 Utilized Transport (r1753)
   Sodium [extracellular] + L-Tyrosine [cytoplasm] + L-Tryptophan [extracellular] -> Sodium [cytoplasm] + L-Tryptophan [cytoplasm] + L-Tyrosine [extracellular]
   Genes: SLC7A6
   Evidence: PMID 14770309, 14770310

648. Transport of 3-Hydroxy-L-Kynurenine (HKYNRtr)
   L-Tryptophan [cytoplasm] + 3-Hydroxy-L-Kynurenine [extracellular] <-> 3-Hydroxy-L-Kynurenine [cytoplasm] + L-Tryptophan [extracellular]
   Genes: SLC7A5

649. Y+Lat2 Utilized Transport (r1758)
   Sodium [extracellular] + L-Tryptophan [extracellular] + L-Valine [cytoplasm] -> Sodium [cytoplasm] + L-Tryptophan [cytoplasm] + L-Valine [extracellular]
   Genes: SLC7A6
   Evidence: PMID 14770309, 14770310

650. L-Tryptophan Transport (TRPt)
   L-Tryptophan [extracellular] <-> L-Tryptophan [cytoplasm]
   Genes: SLC36A4 or SLC16A10
   Evidence: PMID 11827462

651. Amino Acid-Polyamine-Organocation (Apc) Tcdb:2.A.3.8.1 (r1631)
   L-Tyrosine [extracellular] + L-Valine [cytoplasm] <-> L-Tyrosine [cytoplasm] + L-Valine [extracellular]
   Genes: SLC7A5
   Evidence: PMID 14770309, 14770310

652. L-Tyrosine Transport (TYRt)
   L-Tyrosine [extracellular] <-> L-Tyrosine [cytoplasm]
   Genes: SLC16A10
   Evidence: PMID 11827462

653. Y+Lat2 Utilized Transport (r1723)
   Sodium [extracellular] + L-Serine [extracellular] + L-Tyrosine [cytoplasm] -> Sodium [cytoplasm] + L-Serine [cytoplasm] + L-Tyrosine [extracellular]
   Genes: SLC7A6
   Evidence: PMID 14770309, 14770310

654. Y+Lat2 Utilized Transport (r1780)
   Sodium [extracellular] + L-Serine [cytoplasm] + L-Tyrosine [extracellular] -> Sodium [cytoplasm] + L-Serine [extracellular] + L-Tyrosine [cytoplasm]
   Genes: SLC7A6
   Evidence: PMID 14770309, 14770310

655. Y+Lat2 Utilized Transport (r1728)
   Sodium [extracellular] + L-Serine [extracellular] + L-Valine [cytoplasm] -> Sodium [cytoplasm] + L-Serine [cytoplasm] + L-Valine [extracellular]
   Genes: SLC7A6
   Evidence: PMID 14770309, 14770310

656. Y+Lat2 Utilized Transport (r1855)
   Sodium [extracellular] + L-Serine [cytoplasm] + L-Valine [extracellular] -> Sodium [cytoplasm] + L-Serine [extracellular] + L-Valine [cytoplasm]
   Genes: SLC7A6
   Evidence: PMID 14770309, 14770310

657. Major Facilitator (Mfs) Tcdb:2.A.18.8.1 (r2471)
   H+ [extracellular] + L-Serine [extracellular] -> H+ [cytoplasm] + L-Serine [cytoplasm]
   Genes: SLC36A1
   Evidence: PMID 12748860

658. Major Facilitator (Mfs) Tcdb:2.A.1.44.1 (r2526)
   L-Serine [extracellular] <-> L-Serine [cytoplasm]
   Genes: SLC43A1
   Evidence: PMID 10049700, 10574970, 11389679, 11557028, 11564694, 12824232, 12930836, 14574404, 16288981, 911815

659. Transport of L-Serine by Atb0 (SERATB0tc)
   2 Sodium [extracellular] + L-Serine [extracellular] + Chloride [extracellular] -> 2 Sodium [cytoplasm] + L-Serine [cytoplasm] + Chloride [cytoplasm]
   Genes: SLC6A14
   Evidence: PMID 18195088

660. Serine Transport by B0At3 (SERB0AT3tc)
   Sodium [extracellular] + L-Serine [extracellular] + Chloride [extracellular] -> Sodium [cytoplasm] + L-Serine [cytoplasm] + Chloride [cytoplasm]
   Genes: SLC6A18 and CLTRN

661. Y+Lat2 Utilized Transport (r1788)
   Sodium [extracellular] + L-Tyrosine [extracellular] + L-Valine [cytoplasm] -> Sodium [cytoplasm] + L-Tyrosine [cytoplasm] + L-Valine [extracellular]
   Genes: SLC7A6
   Evidence: PMID 14770309, 14770310

662. Y+Lat2 Utilized Transport (r1859)
   Sodium [extracellular] + L-Tyrosine [cytoplasm] + L-Valine [extracellular] -> Sodium [cytoplasm] + L-Tyrosine [extracellular] + L-Valine [cytoplasm]
   Genes: SLC7A6
   Evidence: PMID 14770309, 14770310

663. L-Tyrosine Transport in via Sodium Symport (TYRt4)
   Sodium [extracellular] + L-Tyrosine [extracellular] -> Sodium [cytoplasm] + L-Tyrosine [cytoplasm]
   Genes: SLC6A14 or (SLC6A19 and CLTRN) or (SLC6A19 and ACE2)
   Evidence: PMID 11133652, 12719981

664. Transport of L-Tyrosine by Atb0 Transporter (TYRATB0tc)
   2 Sodium [extracellular] + Chloride [extracellular] + L-Tyrosine [extracellular] -> 2 Sodium [cytoplasm] + Chloride [cytoplasm] + L-Tyrosine [cytoplasm]
   Genes: SLC6A14
   Evidence: PMID 18195088

665. Transport of L-Tyrosine and L-Phenylalanine l by Lat2 (TYRPHELAT2tc)
   L-Phenylalanine [cytoplasm] + L-Tyrosine [extracellular] -> L-Tyrosine [cytoplasm] + L-Phenylalanine [extracellular]
   Genes: SLC7A8 and SLC3A2
   Evidence: PMID 10574970, 18195088

666. Tyrosine Transport by B0At3 (TYRB0AT3tc)
   Sodium [extracellular] + Chloride [extracellular] + L-Tyrosine [extracellular] -> Sodium [cytoplasm] + Chloride [cytoplasm] + L-Tyrosine [cytoplasm]
   Genes: SLC6A18 and CLTRN

667. Transport of L-Valine by Atb0 Transporter (VALATB0tc)
   2 Sodium [extracellular] + Chloride [extracellular] + L-Valine [extracellular] -> 2 Sodium [cytoplasm] + Chloride [cytoplasm] + L-Valine [cytoplasm]
   Genes: SLC6A14
   Evidence: PMID 18195088

668. Transport of L-Valine and L-Phenylalanine l by Lat2 (VALPHELAT2tc)
   L-Phenylalanine [cytoplasm] + L-Valine [extracellular] -> L-Phenylalanine [extracellular] + L-Valine [cytoplasm]
   Genes: SLC7A8 and SLC3A2
   Evidence: PMID 10574970, 18195088

669. Valine Transport by B0At3 (VALB0AT3tc)
   Sodium [extracellular] + Chloride [extracellular] + L-Valine [extracellular] -> Sodium [cytoplasm] + Chloride [cytoplasm] + L-Valine [cytoplasm]
   Genes: SLC6A18 and CLTRN

670. Transport of L-Tryptophan by Atb0 Transporter (TRPATB0tc)
   2 Sodium [extracellular] + Chloride [extracellular] + L-Tryptophan [extracellular] -> 2 Sodium [cytoplasm] + Chloride [cytoplasm] + L-Tryptophan [cytoplasm]
   Genes: SLC6A14
   Evidence: PMID 18195088

671. Tyrptophan Transport by B0At3 (TRPB0AT3tc)
   Sodium [extracellular] + Chloride [extracellular] + L-Tryptophan [extracellular] -> Sodium [cytoplasm] + Chloride [cytoplasm] + L-Tryptophan [cytoplasm]
   Genes: SLC6A18 and CLTRN

672. Transport of L-Isoleucine and L-Phenylalanine l by Lat2 (ILEPHELAT2tc)
   L-Isoleucine [extracellular] + L-Phenylalanine [cytoplasm] -> L-Isoleucine [cytoplasm] + L-Phenylalanine [extracellular]
   Genes: SLC7A8 and SLC3A2
   Evidence: PMID 10574970, 18195088

673. Proline Transport (Sodium Symport) (2:1) (PROt4_2_r)
   2 Sodium [extracellular] + L-Proline [extracellular] <-> 2 Sodium [cytoplasm] + L-Proline [cytoplasm]
   Genes: SLC6A7
   Evidence: PMID 12719981

674. Aspartate Intake by System Asct-1 Transporter (ASPPROASCT1)
   Sodium [extracellular] + L-Aspartate [extracellular] + L-Proline [cytoplasm] -> Sodium [cytoplasm] + L-Aspartate [cytoplasm] + L-Proline [extracellular]
   Genes: SLC1A4
   Evidence: PMID 14502423, 11824937
   Note: ASCT-1 transport system operates at the basolateral surface, acts as an amino acid exchanger. Preferred substrates are small neutral amino acids, however shown to have transport proline and hydroxy-proline. At acidic ph also transports aspartate and glutamate. the ASCT-1 operates in a similar mechanism as ASCT-2.

675. Diffusion of Aspartate into Blood (ASPte)
   L-Aspartate [cytoplasm] -> L-Aspartate [extracellular]

676. L-Aspartate Transport via Na, H Symport And K Antiport (ASPt6)
   H+ [extracellular] + 3 Sodium [extracellular] + Potassium [cytoplasm] + L-Aspartate [extracellular] -> H+ [cytoplasm] + 3 Sodium [cytoplasm] + L-Aspartate [cytoplasm] + Potassium [extracellular]
   Genes: SLC1A6 or SLC1A1 or SLC1A3 or SLC1A2 or SLC1A7
   Evidence: PMID 14530974
   Note: SAB see Kanai and Hediger 2003

677. H+/K+ Gastric/Non-Gastric P-ATPase And ABC ATPase (HKt), EC 3.6.3.10
   H2O [cytoplasm] + ATP [cytoplasm] + Potassium [extracellular] -> ADP [cytoplasm] + Orthophosphate [cytoplasm] + H+ [extracellular] + Potassium [cytoplasm]
   Genes: ATP4A and ATP4B
   Evidence: PMID 2160952, 7900835
   Note: TV, RS (5/16/2005) This reaction are catalyzed by two classes of ATPase pumps (P-and ABC types)

678. D-Aspartate Transport via Na, H Symport And K Antiport (ASPDt6)
   H+ [extracellular] + 3 Sodium [extracellular] + D-Aspartate [extracellular] + Potassium [cytoplasm] -> H+ [cytoplasm] + 3 Sodium [cytoplasm] + D-Aspartate [cytoplasm] + Potassium [extracellular]
   Genes: SLC1A6 or SLC1A1 or SLC1A3 or SLC1A2 or SLC1A7
   Evidence: PMID 14530974
   Note: SAB see Kanai and Hediger 2003

679. D-Aspartate Transport, Extracellular (ASPDTDe)
   D-Aspartate [cytoplasm] <-> D-Aspartate [extracellular]
   Note: D-aspartate may exit by diffusion or require specific transporters.

680. Na+/K+ Exchanging ATPase (NaKt), EC 3.6.3.9
   H2O [cytoplasm] + ATP [cytoplasm] + Sodium [cytoplasm] + Potassium [extracellular] -> H+ [cytoplasm] + ADP [cytoplasm] + Orthophosphate [cytoplasm] + Sodium [extracellular] + Potassium [cytoplasm]
   Genes: (ATP1B1 and ATP1A3) or (ATP1A2 and ATP1B4) or (ATP1B3 and ATP1A1) or (ATP1B1 and ATP1A4) or (ATP1B2 and ATP1A3) or (ATP1B2 and ATP1A1) or (ATP1B2 and ATP1A2) or (ATP1B1 and ATP1A1) or (ATP1B4 and ATP1A1) or (ATP1A4 and ATP1B4) or (ATP1B1 and ATP1A2)
   Evidence: PMID 10456317, 8833915, 9159180
   Note: AMF TDV (8/25/2005, stoichiometry changed)

681. Glutamate Transport via Na, H Symport And K Antiport (GLUt6)
   H+ [extracellular] + 3 Sodium [extracellular] + Potassium [cytoplasm] + L-Glutamate [extracellular] -> H+ [cytoplasm] + 3 Sodium [cytoplasm] + L-Glutamate [cytoplasm] + Potassium [extracellular]
   Genes: SLC1A6 or SLC1A1 or SLC1A3 or SLC1A2 or SLC1A7
   Evidence: PMID 14530974
   Note: SAB see Kanai and Hediger 2003

682. L-Cystine/L-Glutamate Exchanger (CYSTGLUex)
   L-Glutamate [cytoplasm] + L-Cystine [extracellular] -> L-Cystine [cytoplasm] + L-Glutamate [extracellular]
   Genes: SLC7A11 and SLC3A2
   Evidence: PMID 14770310
   Note: SAB see PMID 14770310

683. Major Facilitator (Mfs) Tcdb:2.A.18.6.3 (r1144)
   Sodium [extracellular] + L-Glutamate [extracellular] -> Sodium [cytoplasm] + L-Glutamate [cytoplasm]
   Genes: SLC38A3
   Evidence: PMID 10823827

684. L-Glutamate Secretion via Secretory Vesicle (ATP Driven) (GLUVESSEC), EC 3.6.3.21
   H2O [cytoplasm] + ATP [cytoplasm] + L-Glutamate [cytoplasm] -> H+ [cytoplasm] + ADP [cytoplasm] + Orthophosphate [cytoplasm] + L-Glutamate [extracellular]
   Genes: SLC17A6 or SLC17A8 or SLC17A7
   Evidence: PMID 11432869, 12811560, 15383652
   Note: SAB This reaction represents the ATP driven secretion of glu from the cell. It leaves out the vesicle because a compartment is not available for that. ATP demand is not known stoichiometrically.

685. Glutamate Intake by System Asct-1 Transporter (GLUPROASCT1)
   Sodium [extracellular] + L-Glutamate [extracellular] + L-Proline [cytoplasm] -> Sodium [cytoplasm] + L-Glutamate [cytoplasm] + L-Proline [extracellular]
   Genes: SLC1A4
   Evidence: PMID 14502423, 11824937
   Note: ASCT-1 transport system operates at the basolateral surface, acts as an amino acid exchanger. Preferred substrates are small neutral amino acids, however shown to have transport proline and hydroxy-proline. At acidic ph also transports aspartate and glutamate. the ASCT-1 operates in a similar mechanism as ASCT-2.

686. Orotate-Glutamate Antiport (OROTGLUt)
   L-Glutamate [cytoplasm] + Orotate [extracellular] <-> L-Glutamate [extracellular] + Orotate [cytoplasm]
   Genes: SLC22A7

687. Glutamate Transport by B0At3 (GLUB0AT3tc)
   Sodium [extracellular] + Chloride [extracellular] + L-Glutamate [extracellular] -> Sodium [cytoplasm] + L-Glutamate [cytoplasm] + Chloride [cytoplasm]
   Genes: SLC6A18 and CLTRN

688. Transport of L-Proline by the Apical Imino Amino Acid Transporters (PROIMINOtc)
   2 Sodium [extracellular] + Chloride [extracellular] + L-Proline [extracellular] -> 2 Sodium [cytoplasm] + Chloride [cytoplasm] + L-Proline [cytoplasm]
   Genes: SLC6A20 and CLTRN
   Evidence: PMID 19657969, 15632147, 18195088, 18400692

689. Transport of Proline via Pat4 (PROPAT4te)
   L-Proline [extracellular] <-> L-Proline [cytoplasm]
   Genes: SLC36A4

690. L-ProlineNAD+ 5-Oxidoreductase (PRO1x), EC 1.5.1.2
   NAD+ + L-Proline -> 2 H+ + NADH + 1-Pyrroline-5-Carboxylate  (cytoplasm)
   Genes: PRODH2
   Evidence: PMID 11458019

691. L-Proline Reversible Transport via Proton Symport (PROt2r)
   H+ [extracellular] + L-Proline [extracellular] <-> H+ [cytoplasm] + L-Proline [cytoplasm]
   Genes: SLC36A2 or SLC36A1
   Evidence: PMID 11390972, 11959859

692. HMR 9617 (HMR_9617)
   Sodium [extracellular] + Chloride [extracellular] + L-Proline [extracellular] -> Sodium [cytoplasm] + Chloride [cytoplasm] + L-Proline [cytoplasm]
   Genes: SLC6A7

693. Na+/Ca2+-K+ Antiport (NCKt)
   4 Sodium [cytoplasm] + Potassium [extracellular] + Calcium [extracellular] <-> 4 Sodium [extracellular] + Potassium [cytoplasm] + Calcium [cytoplasm]
   Genes: SLC24A4 or SLC24A3 or SLC24A1 or SLC24A4 or SLC24A2 or SLC24A4
   Evidence: PMID 10484410, 10662833, 11294880, 12379639, 14770312, 9478004

694. Ca ATPase (CAATPS), EC 3.6.3.6
   H2O [cytoplasm] + ATP [cytoplasm] + Calcium [cytoplasm] -> ADP [cytoplasm] + Orthophosphate [cytoplasm] + H+ [extracellular] + Calcium [extracellular]
   Genes: ATP2B3 or ATP2B2 or ATP2B1 or ATP2B4
   Evidence: PMID 7876199, 8396145

695. Calcium / Sodium Antiporter (1:3), Reversible (CAt7r), EC 3.6.3.6
   3 Sodium [extracellular] + Calcium [cytoplasm] <-> 3 Sodium [cytoplasm] + Calcium [extracellular]
   Genes: SLC8A3 or SLC8A3 or SLC8A3 or SLC8A1 or SLC8A3 or SLC8A3 or SLC8A2 or SLC8A3
   Evidence: PMID 12406570, 2484986

696. Na+/Ca2+-NH4+ Antiport (NCNt)
   4 Sodium [cytoplasm] + Ammonium [extracellular] + Calcium [extracellular] <-> Ammonium [cytoplasm] + 4 Sodium [extracellular] + Calcium [cytoplasm]
   Genes: SLC24A1 or SLC24A2
   Evidence: PMID 10484410, 10662833, 11294880, 12379639, 14770312, 9478004

697. Transport of Homocarnosine (HMCARNt)
   H+ [extracellular] + Calcium [cytoplasm] + Homocarnosine [cytoplasm] <-> H+ [cytoplasm] + Calcium [extracellular] + Homocarnosine [extracellular]
   Evidence: PMID 24514908
   Note: Here, we compare and contrast canonical membrane transport with a novel type of Ca(2+)-H+ coupling within cytoplasm, which produces uphill Ca2+ transport energized by spatial H+ ion gradients, and can result in the cytoplasmic compartmentalization of Ca2+ without requiring a partitioning membrane. The mechanism, demonstrated in mammalian myocytes, relies on diffusible cytoplasmic buffers, such as carnosine, homocarnosine and ATP, to which Ca2+ and H+ ions bind in an apparently competitive manner. These buffer molecules can actively recruit Ca2+ to acidic microdomains, in exchange for the movem

698. Calcium (Ca+2) Transport via Diffusion (Extracellular to Cytosol) (CA2t), EC 3.6.3.8
   Calcium [extracellular] <-> Calcium [cytoplasm]
   Evidence: PMID 21749716
   Note: taken from RBC model

699. Seratonin Reversible Transport in via Sodium Symport/Potassium Antiport (1:2) (SRTNt6_2_r)
   2 Sodium [extracellular] + 2 Potassium [cytoplasm] + Serotonin [extracellular] <-> 2 Sodium [cytoplasm] + Serotonin [cytoplasm] + 2 Potassium [extracellular]
   Genes: SLC6A4
   Evidence: PMID 12719981

700. K Transport (KHte)
   H+ [cytoplasm] + Potassium [extracellular] <-> H+ [extracellular] + Potassium [cytoplasm]

701. Transport of Potassium (r1492)
   Potassium [cytoplasm] -> Potassium [extracellular]
   Genes: (KCNJ8 and ABCC8) or (KCNJ8 and ABCC9) or (KCNJ11 and ABCC8) or (KCNJ11 and ABCC9)
   Evidence: PMID 8584017

702. Resistance-Nodulation-Cell Division (Rnd) Tcdb:2.A.60.1.14 (r2489)
   Bicarbonate [extracellular] + Serotonin [cytoplasm] + 1-(S-Glutathionyl)-2,4-Dinitrobenzene [extracellular] -> Bicarbonate [cytoplasm] + Serotonin [extracellular] + 1-(S-Glutathionyl)-2,4-Dinitrobenzene [cytoplasm]
   Genes: SLCO1A2
   Evidence: PMID 14579113

703. ATP-Binding Cassette (ABC) Tcdb:3.A.1.208.15 (r1532), EC 2.3.1.86
   H2O [cytoplasm] + ATP [cytoplasm] + 1-(S-Glutathionyl)-2,4-Dinitrobenzene [cytoplasm] -> H+ [cytoplasm] + ADP [cytoplasm] + Orthophosphate [cytoplasm] + 1-(S-Glutathionyl)-2,4-Dinitrobenzene [extracellular]
   Genes: ABCC5
   Evidence: PMID 16858612

704. Resistance-Nodulation-Cell Division (Rnd) Tcdb:2.A.60.1.5 (r2219)
   Bicarbonate [cytoplasm] + Arachidonate [extracellular] + 1-(S-Glutathionyl)-2,4-Dinitrobenzene [cytoplasm] -> Bicarbonate [extracellular] + Arachidonate [cytoplasm] + 1-(S-Glutathionyl)-2,4-Dinitrobenzene [extracellular]
   Genes: SLCO1B1
   Evidence: PMID 11076396, 14579113

705. Fatty Acid Transport via Diffusion (ARACHDt2)
   Arachidonate [extracellular] <-> Arachidonate [cytoplasm]
   Genes: SLC27A5
   Evidence: PMID 11788354, 12864740

706. Fatty Acid Electroneutral Transport (FATP5t)
   Sodium [cytoplasm] + Arachidonate [cytoplasm] <-> Sodium [extracellular] + Arachidonate [extracellular]
   Genes: SLC27A5
   Evidence: PMID 10479480, 12856180, 15522816
   Note: electroneutral transport NJ

707. Resistance-Nodulation-Cell Division (Rnd) Tcdb:2.A.60.1.5 (r2218)
   Bicarbonate [cytoplasm] + Arachidonate [extracellular] + Glutathionyl-Leuc4 [cytoplasm] -> Bicarbonate [extracellular] + Arachidonate [cytoplasm] + Glutathionyl-Leuc4 [extracellular]
   Genes: SLCO1B1
   Evidence: PMID 11076396, 14579113

708. Resistance-Nodulation-Cell Division (Rnd) Tcdb:2.A.60.1.14 (r2485)
   Bicarbonate [extracellular] + Norepinephrine [cytoplasm] + Glutathionyl-Leuc4 [extracellular] -> Bicarbonate [cytoplasm] + Norepinephrine [extracellular] + Glutathionyl-Leuc4 [cytoplasm]
   Genes: SLCO1A2
   Evidence: PMID 14579113

709. ATP-Binding Cassette (ABC) Tcdb:3.A.1.208.15 (r1531), EC 2.3.1.86
   H2O [cytoplasm] + ATP [cytoplasm] + Glutathionyl-Leuc4 [cytoplasm] -> H+ [cytoplasm] + ADP [cytoplasm] + Orthophosphate [cytoplasm] + Glutathionyl-Leuc4 [extracellular]
   Genes: ABCC5
   Evidence: PMID 16858612

710. Bicarbonate Transport (Na/Hco3 1:2 Symport) (2HCO3_NAt)
   2 Bicarbonate [extracellular] + Sodium [extracellular] <-> 2 Bicarbonate [cytoplasm] + Sodium [cytoplasm]
   Genes: SLC4A5 or SLC4A4 or SLC4A5 or SLC4A5 or SLC4A5
   Evidence: PMID 14722772

711. Bilirubin Transport via Bicarbonate Antiport (BILIRUBt2)
   Bicarbonate [cytoplasm] + Bilirubin [extracellular] <-> Bicarbonate [extracellular] + Bilirubin [cytoplasm]
   Genes: SLCO1B1
   Evidence: PMID 10358072, 12507753, 9334206

712. Cholate Transport via Bicarbonate Antiport (CHOLATEt)
   Bicarbonate [cytoplasm] + Cholate [extracellular] <-> Bicarbonate [extracellular] + Cholate [cytoplasm]
   Genes: SLCO1A2 or SLCO1B1
   Evidence: PMID 12507753, 9007731, 9334206

713. Dehydroepiandrosterone Sulfate Transport via Bicarbonate Antiport (DHEASt)
   Bicarbonate [cytoplasm] + 3Beta-Hydroxyandrost-5-En-17-One 3-Sulfate [extracellular] <-> Bicarbonate [extracellular] + 3Beta-Hydroxyandrost-5-En-17-One 3-Sulfate [cytoplasm]
   Genes: SLCO2B1 or SLCO1A2 or SLCO1B3 or SLCO1B1
   Evidence: PMID 12507753, 9007731, 9334206

714. Dheas Intracellular Transport (DHEAStr)
   3Beta-Hydroxyandrost-5-En-17-One 3-Sulfate [endoplasmic_reticulum] <-> 3Beta-Hydroxyandrost-5-En-17-One 3-Sulfate [cytoplasm]
   Note: specific mechanism not known NJ

715. Transport of Estrone 3-Sulfate  via Bicarbonate Antiport (ESTRONESt)
   Bicarbonate [cytoplasm] + Estrone 3-Sulfate [extracellular] <-> Bicarbonate [extracellular] + Estrone 3-Sulfate [cytoplasm]
   Genes: SLCO2B1 or SLCO1B1 or SLCO1C1 or SLCO1A2 or SLCO3A1 or SLCO4A1 or SLCO1B3
   Evidence: PMID 12507753, 9007731, 9334206

716. Glycocholate Transport via Bicarbonate Antiport (GCHOLAt)
   Bicarbonate [cytoplasm] + Glycocholate [extracellular] <-> Bicarbonate [extracellular] + Glycocholate [cytoplasm]
   Genes: SLCO1A2 or SLCO1B3 or SLCO1B1
   Evidence: PMID 12507753, 9007731, 9334206

717. Prostaglandin Transport via Bicarbonate Antiport (PROSTGE1t)
   Bicarbonate [cytoplasm] + Prostaglandin E1 [extracellular] <-> Bicarbonate [extracellular] + Prostaglandin E1 [cytoplasm]
   Genes: SLCO2A1
   Evidence: PMID 12507753, 8787677, 9334206

718. Prostaglandin Transport via Bicarbonate Antiport (PROSTGE2t)
   Bicarbonate [cytoplasm] + Prostaglandin E2 [extracellular] <-> Bicarbonate [extracellular] + Prostaglandin E2 [cytoplasm]
   Genes: SLCO4A1 or SLCO2A1 or SLCO3A1 or SLCO1A2
   Evidence: PMID 12507753, 8787677, 9334206

719. Anion Exchanger (Ae) Tcdb:2.A.31.2.8 (r1538)
   Bicarbonate [extracellular] + 2 Sodium [extracellular] -> Bicarbonate [cytoplasm] + 2 Sodium [cytoplasm]
   Genes: SLC4A5
   Evidence: PMID 14722772

720. Oxalate Transport via Bicarbonate Antiport (OXAHCOtex)
   2 Bicarbonate [cytoplasm] + Oxalate [extracellular] -> 2 Bicarbonate [extracellular] + Oxalate [cytoplasm]
   Genes: SLC26A2 or SLC26A1 or SLC26A1 or SLC26A1 or SLC26A3
   Evidence: PMID 12759755

721. Resistance-Nodulation-Cell Division (Rnd) Tcdb:2.A.60.1.14 (r2143)
   Bicarbonate [cytoplasm] + Reduced Glutathione [cytoplasm] + Lithocholate [extracellular] <-> Bicarbonate [extracellular] + Reduced Glutathione [extracellular] + Lithocholate [cytoplasm]
   Genes: SLCO1A2
   Evidence: PMID 11076394, 11076396, 14579113

722. Transport of Lithocholate, Sodium Symport (C03990t)
   Sodium [cytoplasm] + Lithocholate [cytoplasm] <-> Sodium [extracellular] + Lithocholate [extracellular]
   Genes: SLC10A1
   Evidence: PMID 19498215

723. Resistance-Nodulation-Cell Division (Rnd) Tcdb:2.A.60.1.14 (r2144)
   Bicarbonate [cytoplasm] + Reduced Glutathione [cytoplasm] + Taurolithocholate [extracellular] <-> Bicarbonate [extracellular] + Reduced Glutathione [extracellular] + Taurolithocholate [cytoplasm]
   Genes: SLCO1A2
   Evidence: PMID 11076394, 11076396, 14579113

724. Resistance-Nodulation-Cell Division (Rnd) Tcdb:2.A.60.1.5 (r2199)
   Bicarbonate [cytoplasm] + Bis(Beta-Glucosyluronate)Bilirubin [extracellular] + Reduced Glutathione [cytoplasm] <-> Bicarbonate [extracellular] + Bis(Beta-Glucosyluronate)Bilirubin [cytoplasm] + Reduced Glutathione [extracellular]
   Genes: SLCO1B1
   Evidence: PMID 11076394, 11076396, 14579113

725. Bilirubin Beta-Diglucuronide Transport Mdr (BILDGLCURte)
   H2O [cytoplasm] + ATP [cytoplasm] + Bis(Beta-Glucosyluronate)Bilirubin [cytoplasm] -> H+ [cytoplasm] + ADP [cytoplasm] + Orthophosphate [cytoplasm] + Bis(Beta-Glucosyluronate)Bilirubin [extracellular]
   Genes: ABCC1 or ABCC2 or ABCC3

726. Resistance-Nodulation-Cell Division (Rnd) Tcdb:2.A.60.1.2 (r2313)
   Bicarbonate [cytoplasm] + Arachidonate [extracellular] + Reduced Glutathione [cytoplasm] <-> Bicarbonate [extracellular] + Arachidonate [cytoplasm] + Reduced Glutathione [extracellular]
   Genes: SLCO2A1
   Evidence: PMID 11076394, 11076396, 14579113

727. ATP-Binding Cassette (ABC) Tcdb:3.A.1.211.1 (r1514), EC 1.3.3.6
   H2O [cytoplasm] + ATP [cytoplasm] + Arachidonate [cytoplasm] -> H+ [cytoplasm] + ADP [cytoplasm] + Orthophosphate [cytoplasm] + Arachidonate [extracellular]
   Genes: ABCA1
   Evidence: PMID 16858612

728. Resistance-Nodulation-Cell Division (Rnd) Tcdb:2.A.60.1.5 (r2220)
   Bicarbonate [cytoplasm] + Arachidonate [extracellular] + S-Glutathionyl-Ethacrynic-Acid [cytoplasm] -> Bicarbonate [extracellular] + Arachidonate [cytoplasm] + S-Glutathionyl-Ethacrynic-Acid [extracellular]
   Genes: SLCO1B1
   Evidence: PMID 11076396, 14579113

729. Resistance-Nodulation-Cell Division (Rnd) Tcdb:2.A.60.1.14 (r2487)
   Bicarbonate [extracellular] + Norepinephrine [cytoplasm] + S-Glutathionyl-Ethacrynic-Acid [extracellular] -> Bicarbonate [cytoplasm] + Norepinephrine [extracellular] + S-Glutathionyl-Ethacrynic-Acid [cytoplasm]
   Genes: SLCO1A2
   Evidence: PMID 14579113

730. ATP-Binding Cassette (ABC) Tcdb:3.A.1.208.15 (r1533), EC 2.3.1.86
   H2O [cytoplasm] + ATP [cytoplasm] + S-Glutathionyl-Ethacrynic-Acid [cytoplasm] -> H+ [cytoplasm] + ADP [cytoplasm] + Orthophosphate [cytoplasm] + S-Glutathionyl-Ethacrynic-Acid [extracellular]
   Genes: ABCC5
   Evidence: PMID 16858612

731. Sulfate Transport via Bicarbonate Antiport (SO4HCOtex)
   2 Bicarbonate [cytoplasm] + Sulfate [extracellular] -> 2 Bicarbonate [extracellular] + Sulfate [cytoplasm]
   Genes: SLC26A7 or SLC26A9 or SLC26A2 or SLC26A7 or SLC26A8 or SLC26A11 or SLC26A1 or SLC26A8 or SLC26A1 or SLC26A1 or SLC26A9 or SLC26A3
   Evidence: PMID 12759755

732. Bicarbonate Transport (Na/Hco3 Symport) (HCO3_NAt)
   Bicarbonate [extracellular] + Sodium [extracellular] <-> Bicarbonate [cytoplasm] + Sodium [cytoplasm]
   Genes: SLC4A7
   Evidence: PMID 10993873, 14722772

733. Zinc (Zn2+)-Iron (Fe2+) Permease (Zip), Tcdb:2.A.53.2.2 (r2439)
   Bicarbonate [cytoplasm] + Sulfate [extracellular] -> Bicarbonate [extracellular] + Sulfate [cytoplasm]
   Genes: SLC26A1
   Evidence: PMID 12759755

734. Symport of Bicarbonate and Sodium (3HCO3_NAt)
   3 Bicarbonate [extracellular] + Sodium [extracellular] <-> 3 Bicarbonate [cytoplasm] + Sodium [cytoplasm]
   Genes: SLC4A5 or SLC4A4 or SLC4A5 or SLC4A5 or SLC4A5
   Evidence: PMID 11875267, 18077606
   Note: Na/hco3 co-transporter, expressed at the basolateral side, meant for uptake of hco3, expressed highly in the intestine (NBC1).

735. Folate Transport by OATP (FOLOATPtc)
   Bicarbonate [cytoplasm] + Folate [extracellular] <-> Bicarbonate [extracellular] + Folate [cytoplasm]
   Genes: SLCO1B1 or SLCO1A2

736. Folate Transport via Anion Antiport (FOLt2)
   H2O [cytoplasm] + Folate [extracellular] <-> H2O [extracellular] + Folate [cytoplasm]
   Genes: SLC19A1 or SLC19A1
   Evidence: PMID 11375437, 14770311